Path2Models BMID000000140782: Atrazine degradation
Organism: Halomonas elongata (strain ATCC 33173 / DSM 2581 / NBRC 15536 / NCIMB 2198 / 1H9)
6 reactions and 10 genes.
The model assigns no subsystems; reactions are grouped by the KEGG pathway of their KEGG reaction, so a group may be only a fragment of its pathway. Arrows are two-way because the pipeline did not curate directions.

1. Urea amidohydrolase, EC 3.5.1.5
   2 H(+) + urea + H2O <=> CO(2) + 2 NH4(+)  (intracellular)
   Genes: HELO_RS06970 or HELO_RS06975 or ureC or MetaCyc_GJEE_1322_MONOMER or MetaCyc_GJEE_1323_MONOMER or MetaCyc_GJEE_1324_MONOMER

2. urea-1-carboxylate amidohydrolase, EC 3.5.1.54
   3 H(+) + urea-1-carboxylate + H2O <=> 2 CO(2) + 2 NH4(+)  (intracellular)
   Genes: MetaCyc_GJEE_1429_MONOMER or MetaCyc_GJEE_1430_MONOMER

3. 4-(ethylamino)-2-hydroxy-6-(isopropylamino)-1,3,5-triazine ethylaminohydrolase, EC 3.5.99.3
   H2O + 4-amino-6-chloro-1,3,5-triazin-2-ol <=> 2 H(+) + ammelide + Cl(-)  (intracellular)
   Genes: HELO_RS00390

4. Atrazine chlorohydrolase, EC 3.8.1.8
   H2O + atrazine <=> H(+) + 4-ethylamino-6-isopropylamino-1,3,5-triazin-2-ol + Cl(-)  (intracellular)
   Genes: MetaCyc_GJEE_75_MONOMER

5. 4-(Ethylamino)-2-hydroxy-6-(isopropylamino)-1,3,5-triazine ethylaminohydrolase, EC 3.5.99.3
   H(+) + 4-ethylamino-6-isopropylamino-1,3,5-triazin-2-ol + H2O <=> N-isopropylammelide + ethylamine  (intracellular)
   Genes: HELO_RS00390 or MetaCyc_GJEE_75_MONOMER

6. N-Isopropylammelide isopropylaminohydrolase, EC 3.5.99.4
   H(+) + N-isopropylammelide + H2O <=> cyanuric acid + isopropylaminium  (intracellular)

Genes: HELO_RS06970, HELO_RS06975, ureC, MetaCyc_GJEE_1322_MONOMER, MetaCyc_GJEE_1323_MONOMER, MetaCyc_GJEE_1324_MONOMER, HELO_RS00390, MetaCyc_GJEE_75_MONOMER, MetaCyc_GJEE_1429_MONOMER, MetaCyc_GJEE_1430_MONOMER